Purine and Pyrimidine Biosynthesis in Burkholderia gladioli
Subsystem of Burkholderia.gladioli_20_model (LanCong07/maize), a genome-scale metabolic model of Burkholderia gladioli. It holds 6 reactions and 1 gene.
The model file names no subsystems; reactions are grouped by the subsystem or pathway that their identifiers have in BiGG, VMH, KEGG or MetaCyc, so a group may be only a fragment of its pathway.

1. MNXR70450
   H2O + NAD+ + Uracil ⇌ Barbiturate + H+ + NADH  (cytosol)

2. Guanylate kinase  GMPdATP, EC 2.7.4.8
   DATP + GMP ⇌ DADP + GDP  (cytosol)

3. Glutamine phosphoribosyldiphosphate amidotransferase, EC 2.4.2.14
   L-Glutamine + H2O + 5-Phospho-alpha-D-ribose 1-diphosphate → L-Glutamate + Diphosphate + 5-Phospho-beta-D-ribosylamine  (cytosol)

4. Phosphoribosylglycinamide synthase, EC 6.3.4.13
   ATP + Glycine + 5-Phospho-beta-D-ribosylamine ⇌ ADP + N1-(5-Phospho-D-ribosyl)glycinamide + H+ + Phosphate  (cytosol)

5. GAR transformylase-T, EC 2.1.2.-
   ATP + Formate + N1-(5-Phospho-D-ribosyl)glycinamide → ADP + N2-Formyl-N1-(5-phospho-D-ribosyl)glycinamide + H+ + Phosphate  (cytosol)

6. Phosphoribosylformylglycinamidine synthase, EC 6.3.5.3
   ATP + N2-Formyl-N1-(5-phospho-D-ribosyl)glycinamide + L-Glutamine + H2O → ADP + 2-(Formamido)-N1-(5-phospho-D-ribosyl)acetamidine + L-Glutamate + 2 H+ + Phosphate  (cytosol)
   Genes: bin2_fa_68